Lactobacillus plantarum strain E2C2 (Tjmoutinho/Lactobacillus): Valine, leucine and isoleucine degradation
Organism: Lactiplantibacillus plantarum
3 reactions and 1 gene.
The model file names no subsystems; reactions are grouped by the subsystem or pathway that their identifiers have in BiGG, VMH, KEGG or MetaCyc, so a group may be only a fragment of its pathway.

1. L-Isoleucine:2-oxoglutarate aminotransferase, EC 2.6.1.42
   2-Oxoglutarate + L-Isoleucine ⇌ L-Glutamate + 3MOP  (cytosol)
   Genes: 1590_._193_._peg_._684

2. L-Valine:2-oxoglutarate aminotransferase, EC 2.6.1.42, 2.6.1.6
   2-Oxoglutarate + L-Valine ⇌ L-Glutamate + 3-Methyl-2-oxobutanoate  (cytosol)
   Genes: 1590_._193_._peg_._684

3. L-Leucine:2-oxoglutarate aminotransferase, EC 2.6.1.42, 2.6.1.6, 2.6.1.67
   2-Oxoglutarate + L-Leucine ⇌ L-Glutamate + 4MOP  (cytosol)
   Genes: 1590_._193_._peg_._684